Cardiolipin Biosynthesis CL(15:0/18:2(9Z,11Z)/i-24:0/25:0) (SMP0662540)

Organism: Rattus norvegicus
Category: Metabolite Pathway / Metabolic
Propagated by homology from SMP0222024

Description:
Cardiolipin (CL) is an important component of the inner mitochondrial membrane where it constitutes about 20% of the total lipid composition. It is essential for the optimal function of numerous enzymes that are involved in mitochondrial energy metabolism (Wikipedia). Cardiolipin biosynthesis occurs mainly in the mitochondria, but there also exists an alternative synthesis route for CDP-diacylglycerol that takes place in the endoplasmic reticulum. This second route may supplement this pathway. All membrane-localized enzymes are coloured dark green in the image. First, dihydroxyacetone phosphate (or glycerone phosphate) from glycolysis is used by the cytosolic enzyme glycerol-3-phosphate dehydrogenase [NAD(+)] to synthesize sn-glycerol 3-phosphate. Second, the mitochondrial outer membrane enzyme glycerol-3-phosphate acyltransferase esterifies an acyl-group to the sn-1 position of sn-glycerol 3-phosphate to form 1-acyl-sn-glycerol 3-phosphate (lysophosphatidic acid or LPA). Third, the enzyme 1-acyl-sn-glycerol-3-phosphate acyltransferase converts LPA into phosphatidic acid (PA or 1,2-diacyl-sn-glycerol 3-phosphate) by esterifying an acyl-group to the sn-2 position of the glycerol backbone. PA is then transferred to the inner mitochondrial membrane to continue cardiolipin synthesis. Fourth, magnesium-dependent phosphatidate cytidylyltransferase catalyzes the conversion of PA into CDP-diacylglycerol. Fifth, CDP-diacylglycerol--glycerol-3-phosphate 3-phosphatidyltransferase synthesizes phosphatidylglycerophosphate (PGP). Sixth, phosphatidylglycerophosphatase and protein-tyrosine phosphatase dephosphorylates PGP to form phosphatidylglycerol (PG). Last, cardiolipin synthase catalyzes the synthesis of cardiolipin by transferring a phosphatidyl group from a second CDP-diacylglycerol to PG. It requires a divalent metal cation cofactor.

References:
PMID 15057822, PMID 22673903, PMID 15489334, PMID 15632090